Microbial metabolism in diverse environments - Escherichia coli 55989 (EAEC) (part 1 of 2)
KEGG pathway eck01120
Organism: Escherichia coli 55989 (EAEC) (Prokaryotes > Bacteria > Enterobacteria > Escherichia)
Genes are placed on KEGG's reference pathway by orthology. The organism may not use every step.
Class: Pathway map

## Pentose phosphate pathway (Pentose phosphate cycle) (module M00004, complete in this genome)
1) beta-D-Glucose 6-phosphate <=> D-Glucono-1,5-lactone 6-phosphate. beta-D-Glucose 6-phosphate + NADP+ <=> D-Glucono-1,5-lactone 6-phosphate + NADPH + H+ (R02736, EC 1.1.1.363, 1.1.1.49). Catalysed by glucose-6-phosphate 1-dehydrogenase: zwf (EC55989_2030). Alternatively: beta-D-Glucose 6-phosphate + NAD+ <=> D-Glucono-1,5-lactone 6-phosphate + NADH + H+ (R10907, EC 1.1.1.363). Catalysed by glucose-6-phosphate 1-dehydrogenase: zwf.
2) D-Glucono-1,5-lactone 6-phosphate <=> 6-Phospho-D-gluconate. D-Glucono-1,5-lactone 6-phosphate + H2O <=> 6-Phospho-D-gluconate (R02035, EC 3.1.1.31). Catalysed by 6-phosphogluconolactonase: pgl (EC55989_0747).
3) 6-Phospho-D-gluconate <=> D-Ribulose 5-phosphate. 6-Phospho-D-gluconate + NADP+ <=> D-Ribulose 5-phosphate + CO2 + NADPH + H+ (R01528, EC 1.1.1.44). Catalysed by 6-phosphogluconate dehydrogenase: gnd (EC55989_2288). Alternatively: 6-Phospho-D-gluconate + NAD+ <=> D-Ribulose 5-phosphate + CO2 + NADH + H+ (R10221, EC 1.1.1.343). Catalysed by 6-phosphogluconate dehydrogenase: gnd.
4) D-Ribulose 5-phosphate <=> D-Xylulose 5-phosphate (R01529, EC 5.1.3.1). Catalysed by ribulose-phosphate 3-epimerase: rpe (EC55989_3791).
5) From the product of step 3: D-Ribulose 5-phosphate <=> D-Ribose 5-phosphate. D-Ribose 5-phosphate <=> D-Ribulose 5-phosphate (R01056, EC 5.3.1.6). Catalysed by ribose 5-phosphate isomerase A: rpiA (EC55989_3202); ribose 5-phosphate isomerase B: EC55989_4580.
6) D-Ribose 5-phosphate + D-Xylulose 5-phosphate <=> Sedoheptulose 7-phosphate + D-Glyceraldehyde 3-phosphate. Sedoheptulose 7-phosphate + D-Glyceraldehyde 3-phosphate <=> D-Ribose 5-phosphate + D-Xylulose 5-phosphate (R01641, EC 2.2.1.1). Catalysed by transketolase: tktB (EC55989_2745), tktA (EC55989_3227).
7) Sedoheptulose 7-phosphate + D-Glyceraldehyde 3-phosphate <=> D-Erythrose 4-phosphate + D-Fructose 6-phosphate (R08575, EC 2.2.1.2). Catalysed by transaldolase: talB (EC55989_0009), talA (EC55989_2744).
8) D-Erythrose 4-phosphate + D-Xylulose 5-phosphate <=> D-Fructose 6-phosphate + D-Glyceraldehyde 3-phosphate. D-Fructose 6-phosphate + D-Glyceraldehyde 3-phosphate <=> D-Erythrose 4-phosphate + D-Xylulose 5-phosphate (R01067, EC 2.2.1.1). Catalysed by transketolase: tktB, tktA.
9) D-Fructose 6-phosphate <=> alpha-D-Glucose 6-phosphate. alpha-D-Glucose 6-phosphate <=> D-Fructose 6-phosphate (R13199, EC 5.3.1.9). Catalysed by glucose-6-phosphate isomerase: pgi (EC55989_4513).
10) alpha-D-Glucose 6-phosphate <=> beta-D-Glucose 6-phosphate (R02739, EC 5.1.3.15, 5.3.1.9). Catalysed by glucose-6-phosphate 1-epimerase: yeaD (EC55989_1949); glucose-6-phosphate isomerase: pgi.

## Phenylacetate degradation, phenylaxetate => acetyl-CoA/succinyl-CoA (module M00878, complete in this genome)
1) Phenylacetic acid <=> Phenylacetyl-CoA. ATP + Phenylacetic acid + CoA <=> AMP + Diphosphate + Phenylacetyl-CoA (R02539, EC 6.2.1.30). Catalysed by phenylacetate-CoA ligase: paaK (EC55989_1534).
2) Phenylacetyl-CoA <=> 2-(1,2-Epoxy-1,2-dihydrophenyl)acetyl-CoA. Phenylacetyl-CoA + Oxygen + NADPH + H+ <=> 2-(1,2-Epoxy-1,2-dihydrophenyl)acetyl-CoA + H2O + NADP+ (R09838, EC 1.14.13.149). Catalysed by ring-1,2-phenylacetyl-CoA epoxidase subunit PaaA: paaA (EC55989_1524); ring-1,2-phenylacetyl-CoA epoxidase subunit PaaB: paaB (EC55989_1525); ring-1,2-phenylacetyl-CoA epoxidase subunit PaaC: paaC (EC55989_1526); ring-1,2-phenylacetyl-CoA epoxidase subunit PaaD: paaD (EC55989_1527); ring-1,2-phenylacetyl-CoA epoxidase subunit PaaE: paaJ (EC55989_1528).
3) 2-(1,2-Epoxy-1,2-dihydrophenyl)acetyl-CoA <=> 2-Oxepin-2(3H)-ylideneacetyl-CoA (R09837, EC 5.3.3.18). Catalysed by 2-(1,2-epoxy-1,2-dihydrophenyl)acetyl-CoA isomerase: paaG (EC55989_1530).
4) 2-Oxepin-2(3H)-ylideneacetyl-CoA <=> 3-Oxo-5,6-dehydrosuberyl-CoA semialdehyde. 2-Oxepin-2(3H)-ylideneacetyl-CoA + H2O <=> 3-Oxo-5,6-dehydrosuberyl-CoA semialdehyde (R09836, EC 3.3.2.12). Catalysed by oxepin-CoA hydrolase / 3-oxo-5,6-dehydrosuberyl-CoA semialdehyde dehydrogenase: maoC (EC55989_1523).
5) 3-Oxo-5,6-dehydrosuberyl-CoA semialdehyde <=> 3-Oxo-5,6-dehydrosuberyl-CoA. 3-Oxo-5,6-dehydrosuberyl-CoA semialdehyde + NADP+ + H2O <=> 3-Oxo-5,6-dehydrosuberyl-CoA + NADPH + H+ (R09820, EC 1.2.1.91). Catalysed by oxepin-CoA hydrolase / 3-oxo-5,6-dehydrosuberyl-CoA semialdehyde dehydrogenase: maoC.
6) 3-Oxo-5,6-dehydrosuberyl-CoA <=> 5-Carboxy-2-pentenoyl-CoA. 3-Oxo-5,6-dehydrosuberyl-CoA + CoA <=> 5-Carboxy-2-pentenoyl-CoA + Acetyl-CoA (R09839, EC 2.3.1.223). Catalysed by 3-oxo-5,6-didehydrosuberyl-CoA/3-oxoadipyl-CoA thiolase: paaE (EC55989_1533); 2-(1,2-epoxy-1,2-dihydrophenyl)acetyl-CoA isomerase: paaG.
7) 5-Carboxy-2-pentenoyl-CoA <=> (3S)-3-Hydroxyadipyl-CoA. 5-Carboxy-2-pentenoyl-CoA + H2O <=> (3S)-3-Hydroxyadipyl-CoA (R06942, EC 4.2.1.17). Catalysed by enoyl-CoA hydratase: paaF (EC55989_1529); 3-hydroxyacyl-CoA dehydrogenase / enoyl-CoA hydratase / 3-hydroxybutyryl-CoA epimerase: yfcX (EC55989_2585); 3-hydroxyacyl-CoA dehydrogenase / enoyl-CoA hydratase / 3-hydroxybutyryl-CoA epimerase / enoyl-CoA isomerase: fadB (EC55989_4321).
8) (3S)-3-Hydroxyadipyl-CoA <=> 3-Oxoadipyl-CoA. (3S)-3-Hydroxyadipyl-CoA + NAD+ <=> 3-Oxoadipyl-CoA + NADH + H+ (R06941, EC 1.1.1.157, 1.1.1.35). Catalysed by 3-hydroxybutyryl-CoA dehydrogenase: paaH (EC55989_1531); 3-hydroxyacyl-CoA dehydrogenase / enoyl-CoA hydratase / 3-hydroxybutyryl-CoA epimerase: yfcX; 3-hydroxyacyl-CoA dehydrogenase / enoyl-CoA hydratase / 3-hydroxybutyryl-CoA epimerase / enoyl-CoA isomerase: fadB.
9) 3-Oxoadipyl-CoA <=> Succinyl-CoA. Succinyl-CoA + Acetyl-CoA <=> CoA + 3-Oxoadipyl-CoA (R00829, EC 2.3.1.16, 2.3.1.174). Catalysed by acetyl-CoA acyltransferase: yfcY (EC55989_2586), fadA (EC55989_4320); 3-oxo-5,6-didehydrosuberyl-CoA/3-oxoadipyl-CoA thiolase: paaE.

## Trans-cinnamate degradation, trans-cinnamate => acetyl-CoA (module M00545, complete in this genome)
1) trans-Cinnamate <=> cis-3-(3-Carboxyethenyl)-3,5-cyclohexadiene-1,2-diol. trans-Cinnamate + Oxygen + NADH + H+ <=> cis-3-(3-Carboxyethenyl)-3,5-cyclohexadiene-1,2-diol + NAD+ (R06783, EC 1.14.12.19). Catalysed by 3-phenylpropionate/trans-cinnamate dioxygenase ferredoxin reductase component: hcaD (EC55989_2828); 3-phenylpropionate/trans-cinnamate dioxygenase subunit alpha: hcaE (EC55989_2824); 3-phenylpropionate/trans-cinnamate dioxygenase subunit beta: hcaF (EC55989_2825); 3-phenylpropionate/trans-cinnamate dioxygenase ferredoxin component: hcaC (EC55989_2826).
2) cis-3-(3-Carboxyethenyl)-3,5-cyclohexadiene-1,2-diol <=> trans-2,3-Dihydroxycinnamate. cis-3-(3-Carboxyethenyl)-3,5-cyclohexadiene-1,2-diol + NAD+ <=> trans-2,3-Dihydroxycinnamate + NADH + H+ (R06785, EC 1.3.1.87). Catalysed by 2,3-dihydroxy-2,3-dihydrophenylpropionate dehydrogenase: hcaB (EC55989_2827).
3) From the substrate of step 1: trans-Cinnamate => trans-3-Hydroxycinnamate. Reaction R06781. No gene is listed for this step.
4) trans-3-Hydroxycinnamate <=> trans-2,3-Dihydroxycinnamate. trans-3-Hydroxycinnamate + Oxygen + NADH + H+ <=> trans-2,3-Dihydroxycinnamate + H2O + NAD+ (R06787, EC 1.14.13.127). Catalysed by 3-(3-hydroxy-phenyl)propionate hydroxylase: mhpA (EC55989_0354).
5) trans-2,3-Dihydroxycinnamate <=> 2-Hydroxy-6-ketononatrienedioate. trans-2,3-Dihydroxycinnamate + Oxygen <=> 2-Hydroxy-6-ketononatrienedioate (R06788, EC 1.13.11.16). Catalysed by 2,3-dihydroxyphenylpropionate 1,2-dioxygenase: mhpB (EC55989_0355).
6) 2-Hydroxy-6-ketononatrienedioate <=> 2-Hydroxy-2,4-pentadienoate. 2-Hydroxy-6-ketononatrienedioate + H2O <=> 2-Hydroxy-2,4-pentadienoate + Fumarate (R06789, EC 3.7.1.14). Catalysed by 2-hydroxy-6-oxonona-2,4-dienedioate hydrolase: mhpC (EC55989_0356).
7) 2-Hydroxy-2,4-pentadienoate <=> 4-Hydroxy-2-oxopentanoate. 2-Hydroxy-2,4-pentadienoate + H2O <=> 4-Hydroxy-2-oxopentanoate (R02601, EC 4.2.1.80). Catalysed by 2-keto-4-pentenoate hydratase: mhpD (EC55989_0357).
8) 4-Hydroxy-2-oxopentanoate <=> Acetaldehyde. Acetaldehyde + Pyruvate <=> 4-Hydroxy-2-oxopentanoate (R00750, EC 4.1.3.39). Catalysed by 4-hydroxy 2-oxovalerate aldolase: mhpE (EC55989_0359).
9) Acetaldehyde <=> Acetyl-CoA. Acetaldehyde + CoA + NAD+ <=> Acetyl-CoA + NADH + H+ (R00228, EC 1.2.1.10). Catalysed by aldehyde dehydrogenase: eutE (EC55989_2735); acetaldehyde dehydrogenase / alcohol dehydrogenase: adhE (EC55989_1337); acetaldehyde dehydrogenase: mhpF (EC55989_0358).

## Lysine degradation, bacteria, L-lysine => succinate (module M00956, complete in this genome)
1) L-Lysine <=> Cadaverine. L-Lysine <=> Cadaverine + CO2 (R00462, EC 4.1.1.18). Catalysed by lysine decarboxylase: ldcC (EC55989_0180), cadA (EC55989_4624).
2) Cadaverine <=> 5-Aminopentanal. Cadaverine + 2-Oxoglutarate <=> 5-Aminopentanal + L-Glutamate (R12214, EC 2.6.1.82). Catalysed by putrescine aminotransferase: ygjG (EC55989_3487).
3) 5-Aminopentanal <=> 5-Aminopentanoate. 5-Aminopentanal + NAD+ + H2O <=> 5-Aminopentanoate + NADH + H+ (R12215, EC 1.2.1.19). Catalysed by aminobutyraldehyde dehydrogenase: ydcW (EC55989_1576).
4) 5-Aminopentanoate <=> 5-Oxopentanoate. 5-Aminopentanoate + 2-Oxoglutarate <=> 5-Oxopentanoate + L-Glutamate (R02274, EC 2.6.1.48). Catalysed by 4-aminobutyrate aminotransferase / (S)-3-amino-2-methylpropionate transaminase / 5-aminovalerate transaminase: gabT (EC55989_2930).
5) 5-Oxopentanoate <=> Glutarate. 5-Oxopentanoate + NAD+ + H2O <=> Glutarate + NADH + H+ (R02401, EC 1.2.1.20). Catalysed by succinate-semialdehyde dehydrogenase / glutarate-semialdehyde dehydrogenase: gabD (EC55989_2929).
6) Glutarate + 2-Oxoglutarate <=> (S)-2-Hydroxyglutarate + Succinate. Glutarate + 2-Oxoglutarate + Oxygen <=> (S)-2-Hydroxyglutarate + Succinate + CO2 (R12216, EC 1.14.11.64). Catalysed by glutarate dioxygenase: ygaT (EC55989_2927).
7) (S)-2-Hydroxyglutarate <=> 2-Oxoglutarate. (S)-2-Hydroxyglutarate + Quinone <=> 2-Oxoglutarate + Hydroquinone (R12217, EC 1.1.5.13). Catalysed by (S)-2-hydroxyglutarate dehydrogenase: ygaF (EC55989_2928).

## Methylcitrate cycle (module M00982, complete in this genome)
1) Oxaloacetate + Propanoyl-CoA <=> 2-Methylcitrate. 2-Methylcitrate + CoA <=> Propanoyl-CoA + Oxaloacetate + H2O (R00931, EC 2.3.3.5). Catalysed by 2-methylcitrate synthase: prpC (EC55989_0339).
2) 2-Methylcitrate <=> 2-Methyl-trans-aconitate. Reaction R11263. No gene is listed for this step.
3) 2-Methyl-trans-aconitate <=> (Z)-But-2-ene-1,2,3-tricarboxylate. Reaction R11264. No gene is listed for this step.
  Alternative to steps 2-3: 2-Methylcitrate <=> (Z)-But-2-ene-1,2,3-tricarboxylate. 2-Methylcitrate <=> (Z)-But-2-ene-1,2,3-tricarboxylate + H2O (R04424, EC 4.2.1.79). Catalysed by 2-methylcitrate dehydratase: prpD (EC55989_0340).
4) (Z)-But-2-ene-1,2,3-tricarboxylate <=> (2S,3R)-3-Hydroxybutane-1,2,3-tricarboxylate. (2S,3R)-3-Hydroxybutane-1,2,3-tricarboxylate <=> (Z)-But-2-ene-1,2,3-tricarboxylate + H2O (R04425, EC 4.2.1.99). Catalysed by aconitate hydratase 2 / 2-methylisocitrate dehydratase: acnB (EC55989_0111); aconitate hydratase A / 2-methylisocitrate dehydratase: acnA (EC55989_1437).
5) (2S,3R)-3-Hydroxybutane-1,2,3-tricarboxylate <=> Succinate. (2S,3R)-3-Hydroxybutane-1,2,3-tricarboxylate <=> Pyruvate + Succinate (R00409, EC 4.1.3.30). Catalysed by isocitrate/methylisocitrate lyase: aceA (EC55989_4500); methylisocitrate lyase: prpB (EC55989_0338).
6) Succinate <=> Fumarate. Quinone + Succinate <=> Hydroquinone + Fumarate (R02164, EC 1.3.5.1). Catalysed by succinate dehydrogenase flavoprotein subunit: sdhA (EC55989_0707); succinate dehydrogenase iron-sulfur subunit: sdhB (EC55989_0708); succinate dehydrogenase cytochrome b subunit: sdhC (EC55989_0705); succinate dehydrogenase membrane anchor subunit: sdhD (EC55989_0706); succinate dehydrogenase flavoprotein subunit: frdA (EC55989_4711); succinate dehydrogenase iron-sulfur subunit: frdB (EC55989_4710); succinate dehydrogenase subunit C: frdC (EC55989_4709); succinate dehydrogenase subunit D: frdD (EC55989_4708).
7) Fumarate <=> (S)-Malate. (S)-Malate <=> Fumarate + H2O (R01082, EC 4.2.1.2). Catalysed by fumarate hydratase D: ydhZ (EC55989_1842); fumarate hydratase, class I: fumA (EC55989_1778), fumB (EC55989_4613); fumarate hydratase, class II: fumC (EC55989_1777); fumarate hydratase E: yggD (EC55989_3222).
8) (S)-Malate <=> Oxaloacetate. (S)-Malate + NAD+ <=> Oxaloacetate + NADH + H+ (R00342, EC 1.1.1.37). Catalysed by malate dehydrogenase: mdh (EC55989_3649). Alternatively: (S)-Malate + Quinone <=> Oxaloacetate + Hydroquinone (R00361, EC 1.1.5.4). Catalysed by malate dehydrogenase (quinone): mqo (EC55989_2465).

## Ascorbate degradation, ascorbate => D-xylulose-5P (module M00550, complete in this genome)
1) Ascorbate <=> L-Ascorbate 6-phosphate. Protein N(pi)-phospho-L-histidine + Ascorbate <=> Protein histidine + L-Ascorbate 6-phosphate (R07671, EC 2.7.1.194). Catalysed by ascorbate PTS system EIIA or EIIAB component: ulaC (EC55989_4752), vpeA (EC55989_4926); ascorbate PTS system EIIB component: ulaB (EC55989_4751), vpeB (EC55989_4927); ascorbate PTS system EIIC component: ulaA (EC55989_4750), vpeC (EC55989_4928).
2) L-Ascorbate 6-phosphate <=> 3-Dehydro-L-gulonate 6-phosphate. L-Ascorbate 6-phosphate + H2O <=> 3-Dehydro-L-gulonate 6-phosphate (R07677, EC 3.1.1.-). Catalysed by L-ascorbate 6-phosphate lactonase: ulaG (EC55989_4749).
3) 3-Dehydro-L-gulonate 6-phosphate <=> L-Xylulose 5-phosphate. 3-Dehydro-L-gulonate 6-phosphate + H+ <=> L-Xylulose 5-phosphate + CO2 (R07125, EC 4.1.1.85). Catalysed by 3-dehydro-L-gulonate-6-phosphate decarboxylase: sgbH (EC55989_4038), ulaD (EC55989_4753).
4) L-Xylulose 5-phosphate <=> L-Ribulose 5-phosphate. L-Ribulose 5-phosphate <=> L-Xylulose 5-phosphate (R03244, EC 5.1.3.22). Catalysed by L-ribulose-5-phosphate 3-epimerase: sgbU (EC55989_4039), ulaE (EC55989_4754).
5) L-Ribulose 5-phosphate <=> D-Xylulose 5-phosphate (R05850, EC 5.1.3.4). Catalysed by L-ribulose-5-phosphate 4-epimerase: araD (EC55989_0059), sgbE (EC55989_4040), ulaF (EC55989_4755).

## Galacturonate degradation, bacteria, galacturonate => pyruvate + glyceraldehyde-3P (module M00631, complete in this genome)
1) D-Galacturonate <=> D-Tagaturonate (R01983, EC 5.3.1.12). Catalysed by glucuronate isomerase: uxaC (EC55989_3506).
2) D-Tagaturonate <=> D-Altronate. D-Altronate + NAD+ <=> D-Tagaturonate + NADH + H+ (R02555, EC 1.1.1.58). Catalysed by tagaturonate reductase: uxaB (EC55989_1654).
3) D-Altronate <=> 2-Dehydro-3-deoxy-D-gluconate. D-Altronate <=> 2-Dehydro-3-deoxy-D-gluconate + H2O (R01540, EC 4.2.1.7). Catalysed by altronate hydrolase: uxaA (EC55989_3505).
4) 2-Dehydro-3-deoxy-D-gluconate <=> 2-Dehydro-3-deoxy-6-phospho-D-gluconate. ATP + 2-Dehydro-3-deoxy-D-gluconate <=> ADP + 2-Dehydro-3-deoxy-6-phospho-D-gluconate (R01541, EC 2.7.1.45). Catalysed by 2-dehydro-3-deoxygluconokinase: kdgK (EC55989_3973).
5) 2-Dehydro-3-deoxy-6-phospho-D-gluconate <=> Pyruvate + D-Glyceraldehyde 3-phosphate. 2-Dehydro-3-deoxy-6-phospho-D-gluconate <=> D-Glyceraldehyde 3-phosphate + Pyruvate (R05605, EC 4.1.2.14). Catalysed by 2-dehydro-3-deoxyphosphogluconate aldolase / (4S)-4-hydroxy-2-oxoglutarate aldolase: eda (EC55989_2028).

## Assimilatory sulfate reduction, sulfate => H2S (module M00176, complete in this genome)
1) Sulfate <=> Adenylyl sulfate. ATP + Sulfate <=> Diphosphate + Adenylyl sulfate (R00529, EC 2.7.7.4). Catalysed by sulfate adenylyltransferase subunit 1: cysN (EC55989_3024); sulfate adenylyltransferase subunit 2: cysD (EC55989_3025).
2) Adenylyl sulfate <=> 3'-Phosphoadenylyl sulfate. ATP + Adenylyl sulfate <=> ADP + 3'-Phosphoadenylyl sulfate (R00509, EC 2.7.1.25). Catalysed by adenylylsulfate kinase: cysC (EC55989_3023).
3) 3'-Phosphoadenylyl sulfate <=> Sulfite. Thioredoxin + 3'-Phosphoadenylyl sulfate <=> Thioredoxin disulfide + Sulfite + Adenosine 3',5'-bisphosphate (R02021, EC 1.8.4.8). Catalysed by phosphoadenosine phosphosulfate reductase: cysH (EC55989_3036).
4) Sulfite <=> Hydrogen sulfide. Hydrogen sulfide + 3 NADP+ + 3 H2O <=> Sulfite + 3 NADPH + 3 H+ (R00858, EC 1.8.1.2). Catalysed by sulfite reductase (NADPH) flavoprotein alpha-component: cysJ (EC55989_3038); sulfite reductase (NADPH) hemoprotein beta-component: cysI (EC55989_3037).

## Dissimilatory nitrate reduction, nitrate => ammonia (module M00530, complete in this genome)
1) Nitrate => Nitrite. Nitrite + Acceptor + H2O <=> Nitrate + Reduced acceptor (R00798, EC 1.7.99.-). Catalysed by nitrate reductase / nitrite oxidoreductase, alpha subunit: narG (EC55989_1322), narZ (EC55989_1599); nitrate reductase / nitrite oxidoreductase, beta subunit: narH (EC55989_1323), narY (EC55989_1598); nitrate reductase gamma subunit: narI (EC55989_1325), narV (EC55989_1596); nitrate reductase (cytochrome): napA (EC55989_2460); nitrate reductase (cytochrome), electron transfer subunit: napB (EC55989_2456). Alternatively: Nitrate + Hydroquinone <=> Nitrite + Quinone + H2O (R09497, EC 1.7.5.1). Catalysed by nitrate reductase / nitrite oxidoreductase, alpha subunit: narG, narZ; nitrate reductase / nitrite oxidoreductase, beta subunit: narH, narY; nitrate reductase gamma subunit: narI, narV. Alternatively: 2 Ferrocytochrome + Nitrate <=> 2 Ferricytochrome + Nitrite + H2O (R03071, EC 1.9.6.1). Catalysed by nitrate reductase (cytochrome): napA.
2) Nitrite <=> Ammonia. Ammonia + 3 NAD+ + 2 H2O <=> Nitrite + 3 NADH + 3 H+ (R00787, EC 1.7.1.15). Catalysed by nitrite reductase (NADH) large subunit: nirB (EC55989_3771); nitrite reductase (NADH) small subunit: nirD (EC55989_3772). Alternatively: Ammonia + 2 H2O + 6 Ferricytochrome c <=> Nitrite + 6 Ferrocytochrome c + 6 H+ (R05712, EC 1.7.2.2). Catalysed by nitrite reductase (cytochrome c-552): nrfA (EC55989_4565).

## Phosphate acetyltransferase-acetate kinase pathway, acetyl-CoA => acetate (module M00579, complete in this genome)
1) Acetyl-CoA <=> Acetyl phosphate. Acetyl-CoA + Orthophosphate <=> CoA + Acetyl phosphate (R00230, EC 2.3.1.8). Catalysed by phosphate acetyltransferase: pta (EC55989_2541).
2) Acetyl phosphate <=> Acetate. ATP + Acetate <=> ADP + Acetyl phosphate (R00315, EC 2.7.2.1). Catalysed by acetate kinase: ackA (EC55989_2540).

## Reductive pentose phosphate cycle (Calvin cycle) (module M00165, partly present)
1) CO2 + D-Ribulose 1,5-bisphosphate <=> 3-Phospho-D-glycerate. Reaction R00024. No gene is listed for this step.
2) 3-Phospho-D-glycerate <=> 3-Phospho-D-glyceroyl phosphate. ATP + 3-Phospho-D-glycerate <=> ADP + 3-Phospho-D-glyceroyl phosphate (R01512, EC 2.7.2.3). Catalysed by phosphoglycerate kinase: pgk (EC55989_3214).
3) 3-Phospho-D-glyceroyl phosphate <=> D-Glyceraldehyde 3-phosphate. D-Glyceraldehyde 3-phosphate + Orthophosphate + NAD+ <=> 3-Phospho-D-glyceroyl phosphate + NADH + H+ (R01061, EC 1.2.1.12). Catalysed by glyceraldehyde 3-phosphate dehydrogenase (phosphorylating): gapC (EC55989_1547), gapA (EC55989_1948).
4) D-Glyceraldehyde 3-phosphate <=> Glycerone phosphate (R01015, EC 5.3.1.1). Catalysed by triosephosphate isomerase (TIM): tpiA (EC55989_4397).
5) D-Glyceraldehyde 3-phosphate + Glycerone phosphate <=> D-Fructose 1,6-bisphosphate. D-Fructose 1,6-bisphosphate <=> Glycerone phosphate + D-Glyceraldehyde 3-phosphate (R01068, EC 4.1.2.13). Catalysed by fructose-bisphosphate aldolase, class II: fbaA (EC55989_3213); fructose-bisphosphate aldolase, class I: fbaB (EC55989_2352).
6) D-Fructose 1,6-bisphosphate <=> D-Fructose 6-phosphate. D-Fructose 1,6-bisphosphate + H2O <=> D-Fructose 6-phosphate + Orthophosphate (R00762, EC 3.1.3.11). Catalysed by fructose-1,6-bisphosphatase II: yggF (EC55989_3223), glpX (EC55989_4403); fructose-1,6-bisphosphatase I: fbp (EC55989_4790).
7) D-Fructose 6-phosphate + D-Glyceraldehyde 3-phosphate <=> D-Erythrose 4-phosphate + D-Xylulose 5-phosphate. Reaction R01067 (tktB, tktA), as in step 8 of module M00004.
8) D-Erythrose 4-phosphate + Glycerone phosphate <=> Sedoheptulose 1,7-bisphosphate. Sedoheptulose 1,7-bisphosphate <=> Glycerone phosphate + D-Erythrose 4-phosphate (R01829, EC 4.1.2.13). Catalysed by fructose-bisphosphate aldolase, class II: fbaA; fructose-bisphosphate aldolase, class I: fbaB.
9) From the product of step 7: D-Erythrose 4-phosphate + D-Fructose 6-phosphate <=> Sedoheptulose 7-phosphate + D-Glyceraldehyde 3-phosphate. Reaction R08575 (talB, talA), as in step 7 of module M00004.
10) From the product of step 8: Sedoheptulose 1,7-bisphosphate <=> Sedoheptulose 7-phosphate. Reaction R01845. No gene is listed for this step.
11) Sedoheptulose 7-phosphate + D-Glyceraldehyde 3-phosphate <=> D-Ribose 5-phosphate + D-Xylulose 5-phosphate. Reaction R01641 (tktB, tktA), as in step 6 of module M00004.
12) D-Ribose 5-phosphate <=> D-Ribulose 5-phosphate. Reaction R01056 (rpiA, EC55989_4580), as in step 5 of module M00004.
13) From the product of step 11: D-Xylulose 5-phosphate <=> D-Ribulose 5-phosphate. Reaction R01529 (rpe), as in step 4 of module M00004.
14) D-Ribulose 5-phosphate <=> D-Ribulose 1,5-bisphosphate. ATP + D-Ribulose 5-phosphate <=> ADP + D-Ribulose 1,5-bisphosphate (R01523, EC 2.7.1.19). Catalysed by phosphoribulokinase: prkB (EC55989_3760).

## Reductive citrate cycle (Arnon-Buchanan cycle) (module M00173, partly present)
1) Acetyl-CoA <=> Pyruvate. 2 Reduced ferredoxin + Acetyl-CoA + CO2 + 2 H+ <=> 2 Oxidized ferredoxin + Pyruvate + CoA (R01196, EC 1.2.7.1). Catalysed by pyruvate-ferredoxin/flavodoxin oxidoreductase: ydbK (EC55989_1513). Alternatively: Pyruvate + CoA + Oxidized flavodoxin <=> Acetyl-CoA + CO2 + Reduced flavodoxin (R10866, EC 1.2.8.1). Catalysed by pyruvate-ferredoxin/flavodoxin oxidoreductase: ydbK.
2) Pyruvate <=> Phosphoenolpyruvate. ATP + Pyruvate + H2O <=> AMP + Phosphoenolpyruvate + Orthophosphate (R00199, EC 2.7.9.2). Catalysed by pyruvate, water dikinase: pps (EC55989_1870).
3) Phosphoenolpyruvate <=> Oxaloacetate. Orthophosphate + Oxaloacetate <=> H2O + Phosphoenolpyruvate + CO2 (R00345, EC 4.1.1.31). Catalysed by phosphoenolpyruvate carboxylase: ppc (EC55989_4438).
4) Oxaloacetate <=> (S)-Malate. Reaction R00342 (mdh), as in step 8 of module M00982.
5) (S)-Malate <=> Fumarate. Reaction R01082 (ydhZ, fumA, fumB, fumC, yggD), as in step 7 of module M00982.
6) Fumarate <=> Succinate. Reaction R02164 (sdhA, sdhB, sdhC, sdhD, frdA, frdB, frdC, frdD), as in step 6 of module M00982.
7) Succinate <=> Succinyl-CoA. ATP + Succinate + CoA <=> ADP + Orthophosphate + Succinyl-CoA (R00405, EC 6.2.1.5). Catalysed by succinyl-CoA synthetase alpha subunit: sucD (EC55989_0712); succinyl-CoA synthetase beta subunit: sucC (EC55989_0711).
8) Succinyl-CoA <=> 2-Oxoglutarate. Reaction R01197. No gene is listed for this step.
9) 2-Oxoglutarate <=> Isocitrate. Isocitrate + NADP+ <=> 2-Oxoglutarate + CO2 + NADPH + H+ (R00267, EC 1.1.1.42). Catalysed by isocitrate dehydrogenase: icd (EC55989_1249).
10) Isocitrate <=> cis-Aconitate. Isocitrate <=> cis-Aconitate + H2O (R01900, EC 4.2.1.3). Catalysed by aconitate hydratase 2 / 2-methylisocitrate dehydratase: acnB; aconitate hydratase A / 2-methylisocitrate dehydratase: acnA.
11) cis-Aconitate <=> Citrate. Citrate <=> cis-Aconitate + H2O (R01325, EC 4.2.1.3). Catalysed by aconitate hydratase 2 / 2-methylisocitrate dehydratase: acnB; aconitate hydratase A / 2-methylisocitrate dehydratase: acnA.
12) Citrate <=> (3S)-Citryl-CoA. Reaction R01322. No gene is listed for this step.
13) (3S)-Citryl-CoA <=> Oxaloacetate + Acetyl-CoA. Reaction R00354. No gene is listed for this step.

## Lysine degradation, bacteria, L-lysine => glutarate => succinate/acetyl-CoA (module M00957, partly present)
1) L-Lysine <=> 5-Aminopentanamide. Reaction R00449. No gene is listed for this step.
2) 5-Aminopentanamide <=> 5-Aminopentanoate. Reaction R02273. No gene is listed for this step.
3) 5-Aminopentanoate <=> 5-Oxopentanoate. Reaction R02274 (gabT), as in step 4 of module M00956.
4) 5-Oxopentanoate <=> Glutarate. Reaction R02401 (gabD), as in step 5 of module M00956.
5) Glutarate + 2-Oxoglutarate <=> (S)-2-Hydroxyglutarate + Succinate. Reaction R12216 (ygaT), as in step 6 of module M00956.
6) (S)-2-Hydroxyglutarate <=> 2-Oxoglutarate. Reaction R12217 (ygaF), as in step 7 of module M00956.
7) From the product of step 4: Glutarate <=> Glutaryl-CoA. Reaction R13035. No gene is listed for this step.
8) Glutaryl-CoA <=> Crotonoyl-CoA. Reaction R02488. No gene is listed for this step.
9) Crotonoyl-CoA <=> (S)-3-Hydroxybutanoyl-CoA. (S)-3-Hydroxybutanoyl-CoA <=> Crotonoyl-CoA + H2O (R03026, EC 4.2.1.17). Catalysed by enoyl-CoA hydratase: paaF; 3-hydroxyacyl-CoA dehydrogenase / enoyl-CoA hydratase / 3-hydroxybutyryl-CoA epimerase: yfcX; 3-hydroxyacyl-CoA dehydrogenase / enoyl-CoA hydratase / 3-hydroxybutyryl-CoA epimerase / enoyl-CoA isomerase: fadB.
10) (S)-3-Hydroxybutanoyl-CoA <=> Acetoacetyl-CoA. (S)-3-Hydroxybutanoyl-CoA + NAD+ <=> Acetoacetyl-CoA + NADH + H+ (R01975, EC 1.1.1.35). Catalysed by 3-hydroxyacyl-CoA dehydrogenase / enoyl-CoA hydratase / 3-hydroxybutyryl-CoA epimerase: yfcX; 3-hydroxyacyl-CoA dehydrogenase / enoyl-CoA hydratase / 3-hydroxybutyryl-CoA epimerase / enoyl-CoA isomerase: fadB.
11) Acetoacetyl-CoA <=> Acetyl-CoA. 2 Acetyl-CoA <=> CoA + Acetoacetyl-CoA (R00238, EC 2.3.1.16, 2.3.1.9). Catalysed by acetyl-CoA C-acetyltransferase: yqeF (EC55989_3121); acetyl-CoA acyltransferase: yfcY, fadA.

## Further reactions
  Acetyl-CoA <=> Malonyl-CoA. ATP + Acetyl-CoA + HCO3- <=> ADP + Orthophosphate + Malonyl-CoA (R00742, EC 6.4.1.2). Catalysed by acetyl-CoA carboxylase, biotin carboxylase subunit: accC (EC55989_3670); acetyl-CoA carboxylase carboxyl transferase subunit alpha: accA (EC55989_0179); acetyl-CoA carboxylase carboxyl transferase subunit beta: accD (EC55989_2560); acetyl-CoA carboxylase biotin carboxyl carrier protein: accB (EC55989_3669).
  3-Hydroxypropionyl-CoA <=> Propenoyl-CoA. 3-Hydroxypropionyl-CoA <=> Propenoyl-CoA + H2O (R03045, EC 4.2.1.17). Catalysed by enoyl-CoA hydratase: paaF; 3-hydroxyacyl-CoA dehydrogenase / enoyl-CoA hydratase / 3-hydroxybutyryl-CoA epimerase: yfcX; 3-hydroxyacyl-CoA dehydrogenase / enoyl-CoA hydratase / 3-hydroxybutyryl-CoA epimerase / enoyl-CoA isomerase: fadB.
  Propenoyl-CoA <=> Propanoyl-CoA. Propanoyl-CoA + NADP+ <=> Propenoyl-CoA + NADPH + H+ (R00919, EC 1.3.1.-). Catalysed by acrylyl-CoA reductase (NADPH): yhdH (EC55989_3667).
  2-Hydroxymuconate <=> gamma-Oxalocrotonate (R03966, EC 5.3.2.6). Catalysed by 4-oxalocrotonate tautomerase: EC55989_1592.
  2-Hydroxy-5-methyl-cis,cis-muconate <=> 2-Oxo-5-methyl-cis-muconate (R05389, EC 5.3.2.6). Catalysed by 4-oxalocrotonate tautomerase: EC55989_1592.
  Oxaloacetate + Acetyl-CoA <=> Citrate. Citrate + CoA <=> Acetyl-CoA + H2O + Oxaloacetate (R00351, EC 2.3.3.1, 2.3.3.5). Catalysed by citrate synthase: gltA (EC55989_0703); 2-methylcitrate synthase: prpC.
  Isocitrate <=> Oxalosuccinate. Isocitrate + NADP+ <=> Oxalosuccinate + NADPH + H+ (R01899, EC 1.1.1.42). Catalysed by isocitrate dehydrogenase: icd.
  Oxalosuccinate <=> 2-Oxoglutarate. Oxalosuccinate <=> 2-Oxoglutarate + CO2 (R00268, EC 1.1.1.42). Catalysed by isocitrate dehydrogenase: icd.
  2-Oxoglutarate <=> L-Glutamate. L-Glutamate + NADP+ + H2O <=> 2-Oxoglutarate + Ammonia + NADPH + H+ (R00248, EC 1.4.1.13, 1.4.1.4). Catalysed by glutamate dehydrogenase (NADP+): gdhA (EC55989_1928); glutamate synthase (NADPH) large chain: gltB (EC55989_3630); glutamate synthase (NADPH) small chain: gltD (EC55989_3631).
  L-Lysine <=> D-Lysine (R00460, EC 5.1.1.10). Catalysed by amino-acid racemase: ygeA (EC55989_3117).
  2-Oxoadipate <=> (R)-2-Hydroxyglutarate. 2-Oxoadipate + Oxygen <=> (R)-2-Hydroxyglutarate + CO2 (R13011, EC 1.13.11.93). Catalysed by 2-oxoadipate dioxygenase/decarboxylase: ydcJ (EC55989_1553).
  (R)-2-Hydroxyglutarate <=> 2-Oxoglutarate (R13036, EC 1.1.-.-). Catalysed by (R)-2-hydroxyglutarate dehydrogenase: ydiJ (EC55989_1854).
  Glycine <=> L-Serine. 5,10-Methylenetetrahydrofolate + Glycine + H2O <=> Tetrahydrofolate + L-Serine (R00945, EC 2.1.2.1). Catalysed by glycine hydroxymethyltransferase: glyA (EC55989_2837).
  Hydroxypyruvate <=> D-Glycerate. D-Glycerate + NAD+ <=> Hydroxypyruvate + NADH + H+ (R01388, EC 1.1.1.81). Catalysed by glyoxylate/hydroxypyruvate/2-ketogluconate reductase: tiaE (EC55989_4009); glyoxylate/hydroxypyruvate reductase: ycdW (EC55989_1146).
  D-Glycerate <=> 2-Phospho-D-glycerate. D-Glycerate + ATP <=> 2-Phospho-D-glycerate + ADP (R08572, EC 2.7.1.165). Catalysed by glycerate 2-kinase: glxK (EC55989_0528), garK (EC55989_3542).
  2-Phospho-D-glycerate <=> Phosphoenolpyruvate. 2-Phospho-D-glycerate <=> Phosphoenolpyruvate + H2O (R00658, EC 4.2.1.11). Catalysed by enolase 1/2/3: eno (EC55989_3054).
  Acetate <=> Acetyl-CoA. ATP + Acetate + CoA <=> AMP + Diphosphate + Acetyl-CoA (R00235, EC 6.2.1.1). Catalysed by acetyl-CoA synthetase: acs (EC55989_4564).
  CO2 <=> Formate. CO2 + Hydrogen <=> Formate (R12754, EC 1.17.98.5). Catalysed by formate dehydrogenase (hydrogenase) / hydrogen-dependent carbon dioxide reductase: fdhF (EC55989_4574).
  10-Formyltetrahydrofolate <=> 5,10-Methenyltetrahydrofolate. 5,10-Methenyltetrahydrofolate + H2O <=> 10-Formyltetrahydrofolate + H+ (R01655, EC 3.5.4.9). Catalysed by methylenetetrahydrofolate dehydrogenase (NADP+) / methenyltetrahydrofolate cyclohydrolase: folD (EC55989_0543).
  5,10-Methenyltetrahydrofolate <=> 5,10-Methylenetetrahydrofolate. 5,10-Methylenetetrahydrofolate + NADP+ <=> 5,10-Methenyltetrahydrofolate + NADPH (R01220, EC 1.5.1.5). Catalysed by methylenetetrahydrofolate dehydrogenase (NADP+) / methenyltetrahydrofolate cyclohydrolase: folD.
  5,10-Methylenetetrahydrofolate <=> 5-Methyltetrahydrofolate. 5-Methyltetrahydrofolate + NAD+ <=> 5,10-Methylenetetrahydrofolate + NADH + H+ (R07168, EC 1.5.1.54). Catalysed by methylenetetrahydrofolate reductase (NADH): metF (EC55989_4424).
  (2R)-3-Sulfolactate <=> 3-Sulfopyruvate. (2R)-3-Sulfolactate + NAD+ <=> 3-Sulfopyruvate + NADH + H+ (R07136, EC 1.1.1.37). Catalysed by malate dehydrogenase: mdh.
  D-Galactonate <=> 2-Dehydro-3-deoxy-D-galactonate. D-Galactonate <=> 2-Dehydro-3-deoxy-D-galactonate + H2O (R03033, EC 4.2.1.6). Catalysed by galactonate dehydratase: dgoD (EC55989_4161).
  L-Aspartate <=> 4-Phospho-L-aspartate. ATP + L-Aspartate <=> ADP + 4-Phospho-L-aspartate (R00480, EC 2.7.2.4). Catalysed by aspartate kinase: lysC (EC55989_4512); bifunctional aspartokinase / homoserine dehydrogenase 1: thrA (EC55989_0002); bifunctional aspartokinase / homoserine dehydrogenase 2: metL (EC55989_4422).
  4-Phospho-L-aspartate <=> L-Aspartate 4-semialdehyde. L-Aspartate 4-semialdehyde + Orthophosphate + NADP+ <=> 4-Phospho-L-aspartate + NADPH + H+ (R02291, EC 1.2.1.11). Catalysed by aspartate-semialdehyde dehydrogenase: asd (EC55989_3843).
  D-Fructose 6-phosphate <=> D-Fructose 1,6-bisphosphate. ATP + D-Fructose 6-phosphate <=> ADP + D-Fructose 1,6-bisphosphate (R00756, EC 2.7.1.11). Catalysed by 6-phosphofructokinase 1: pfkA (EC55989_4394); 6-phosphofructokinase 2: pfkB (EC55989_1890).
  6-Phospho-D-gluconate <=> 2-Dehydro-3-deoxy-6-phospho-D-gluconate. 6-Phospho-D-gluconate <=> 2-Dehydro-3-deoxy-6-phospho-D-gluconate + H2O (R02036, EC 4.2.1.12). Catalysed by phosphogluconate dehydratase: edd (EC55989_2029).
  Oxaloacetate <=> Phosphoenolpyruvate. ATP + Oxaloacetate <=> ADP + Phosphoenolpyruvate + CO2 (R00341, EC 4.1.1.49). Catalysed by phosphoenolpyruvate carboxykinase (ATP): pck (EC55989_3809).
  (S)-Malate <=> Pyruvate + CO2. (S)-Malate + NADP+ <=> Pyruvate + CO2 + NADPH + H+ (R00216, EC 1.1.1.40). Catalysed by malate dehydrogenase (oxaloacetate-decarboxylating)(NADP+): maeB (EC55989_2743).
  Acetaldehyde <=> Acetate. Acetaldehyde + NADP+ + H2O <=> Acetate + NADPH + H+ (R00711, EC 1.2.1.-). Catalysed by aldehyde dehydrogenase: aldB (EC55989_4046).
  Ethylene glycol <=> Glycolaldehyde. Ethylene glycol + NAD+ <=> Glycolaldehyde + NADH + H+ (R01781, EC 1.1.1.77). Catalysed by lactaldehyde reductase: fucO (EC55989_3078).
  Glycolaldehyde <=> Glycolate. Glycolaldehyde + NAD+ + H2O <=> Glycolate + NADH + H+ (R01333, EC 1.2.1.21). Catalysed by lactaldehyde dehydrogenase / glycolaldehyde dehydrogenase: aldA (EC55989_1546).
  Glycolate <=> Glyoxylate. Glycolate + NADP+ <=> Glyoxylate + NADPH + H+ (R00465, EC 1.1.1.79). Catalysed by glyoxylate/hydroxypyruvate/2-ketogluconate reductase: tiaE; glyoxylate/hydroxypyruvate reductase: ycdW.
  Glycolate <=> Glyoxylate. Glycolate + Oxygen <=> Glyoxylate + Hydrogen peroxide (R00475, EC 1.1.3.15). Catalysed by glycolate dehydrogenase FAD-linked subunit: glcD (EC55989_3389); glycolate dehydrogenase FAD-binding subunit: glcE (EC55989_3388); glycolate dehydrogenase iron-sulfur subunit: glcF (EC55989_3387).
  Glycolate <=> Glyoxylate. Glycolate + Acceptor <=> Glyoxylate + Reduced acceptor (R00476, EC 1.1.99.14). Catalysed by glycolate dehydrogenase FAD-linked subunit: glcD; glycolate dehydrogenase FAD-binding subunit: glcE; glycolate dehydrogenase iron-sulfur subunit: glcF.
  Succinate + 2-Hydroxy-2,4-pentadienoate <=> 2-Hydroxy-6-oxonona-2,4-diene-1,9-dioate. 2-Hydroxy-2,4-pentadienoate + Succinate <=> 2-Hydroxy-6-oxonona-2,4-diene-1,9-dioate + H2O (R02603, EC 3.7.1.14). Catalysed by 2-hydroxy-6-oxonona-2,4-dienedioate hydrolase: mhpC.
  (S)-Malate <=> Glyoxylate. (S)-Malate + CoA <=> Acetyl-CoA + H2O + Glyoxylate (R00472, EC 2.3.3.9). Catalysed by malate synthase: glcB (EC55989_3385), aceB (EC55989_4499).
  Pyruvate <=> Phosphoenolpyruvate. ATP + Pyruvate <=> ADP + Phosphoenolpyruvate (R00200, EC 2.7.1.40). Catalysed by pyruvate kinase: pykF (EC55989_1843), pykA (EC55989_2033).
  Pyruvate <=> Acetyl-CoA. Pyruvate + CoA + NAD+ <=> Acetyl-CoA + CO2 + NADH + H+ (R00209, EC 1.2.1.104). Catalysed by pyruvate dehydrogenase E1 component: aceE (EC55989_0107); dihydrolipoyl dehydrogenase: lpd (EC55989_0109); pyruvate dehydrogenase E2 component (dihydrolipoyllysine-residue acetyltransferase): aceF (EC55989_0108).
  Pyruvate <=> Acetyl-CoA. Acetyl-CoA + Formate <=> CoA + Pyruvate (R00212, EC 2.3.1.54). Catalysed by formate C-acetyltransferase: pflB (EC55989_0948), tdcE (EC55989_3531).
